One subsystem of FNEF8-bin_7 (celawson87/reverseEcology), a genome-scale metabolic model of an organism or community that the file does not name: 6 reactions and 13 genes.
The model file names no subsystems; reactions are grouped by the subsystem or pathway that their identifiers have in BiGG, VMH, KEGG or MetaCyc, so a group may be only a fragment of its pathway.

1. maltose_glucohydrolase, EC 3.2.1.20
   H2O + Maltose => 2 D-Glucose  (cytosol)
   Genes: (FNEF8-bin_7_CDS_3708 or FNEF8-bin_7_CDS_3924 or FNEF8-bin_7_CDS_2393) or (FNEF8-bin_7_CDS_3590 or FNEF8-bin_7_CDS_2321 or FNEF8-bin_7_CDS_2248)

2. D-Glucoside glucohydrolase, EC 3.2.1.21
   H2O + D-Glucoside <=> D-Glucose + ROH  (cytosol)
   Genes: FNEF8-bin_7_CDS_3464

3. ATP alpha D glucose 1 phosphate adenylyltransferase, EC 2.7.7.27
   ATP + Glucose-1-phosphate <=> PPi + ADPglucose  (cytosol)
   Genes: FNEF8-bin_7_CDS_3723 or FNEF8-bin_7_CDS_2191 or FNEF8-bin_7_CDS_2442 or FNEF8-bin_7_CDS_2008

4. cellobiose_glucohydrolase, EC 3.2.1.21
   H2O + CELB => 2 beta-D-Glucose  (cytosol)
   Genes: FNEF8-bin_7_CDS_4033 or FNEF8-bin_7_CDS_3464

5. CTP alpha D glucose 1 phosphate cytidylyltransferase, EC 2.7.7.33
   CTP + Glucose-1-phosphate <=> PPi + CDP-glucose  (cytosol)
   Genes: FNEF8-bin_7_CDS_2600

6. cellobiose_glucohydrolase, EC 3.2.1.21, 3.2.1.74
   H2O + CELB => 2 D-Glucose  (cytosol)
   Genes: FNEF8-bin_7_CDS_4033 or FNEF8-bin_7_CDS_3464

Genes: FNEF8-bin_7_CDS_3708, FNEF8-bin_7_CDS_3924, FNEF8-bin_7_CDS_2393, FNEF8-bin_7_CDS_3590, FNEF8-bin_7_CDS_2321, FNEF8-bin_7_CDS_2248, FNEF8-bin_7_CDS_3723, FNEF8-bin_7_CDS_2191, FNEF8-bin_7_CDS_2442, FNEF8-bin_7_CDS_2008, FNEF8-bin_7_CDS_3464, FNEF8-bin_7_CDS_4033, FNEF8-bin_7_CDS_2600

Subsystem: Starch and sucrose metabolism